Reactions with no subsystem in an organism that the file does not name (part 6 of 17)
Subsystem of ecModel_batch (Yeast-Species-GEMs, ec_yHMPu5000034710_Kluyveromyces_dobzhanskii_GEM), a genome-scale metabolic model of an organism that the file does not name. It holds 3327 reactions and 607 genes.

1119. draw_prot_A0A0A8L2H2
   43.1106 prot_pool => prot_A0A0A8L2H2  (cytoplasm)
   Genes: GCV1

1120. draw_prot_A0A0A8L2H4
   73.6041 prot_pool => prot_A0A0A8L2H4  (cytoplasm)
   Genes: TKL2

1121. draw_prot_A0A0A8L2I1
   128.945 prot_pool => prot_A0A0A8L2I1  (cytoplasm)
   Genes: NEO1

1122. phosphatidyl-L-serine (1-16:0, 2-16:1) transport, ER membrane-Golgi membrane (No1) (r_3813No1)
   pmet_r_3813 [endoplasmic reticulum membrane] + 1.0288e-10 prot_A0A0A8L2I1 [cytoplasm] => phosphatidyl-L-serine (1-16:0, 2-16:1) [Golgi membrane]
   Genes: NEO1

1123. phosphatidyl-L-serine (1-16:0, 2-16:1) transport, ER membrane-Golgi membrane (reversible) (arm) (arm_r_3813_REV)
   phosphatidyl-L-serine (1-16:0, 2-16:1) => pmet_r_3813_REV  (Golgi membrane)
   Genes: NEO1 or DNF3

1124. phosphatidyl-L-serine (1-16:0, 2-16:1) transport, ER membrane-Golgi membrane (reversible) (No1) (r_3813_REVNo1)
   1.0288e-10 prot_A0A0A8L2I1 [cytoplasm] + pmet_r_3813_REV [Golgi membrane] => phosphatidyl-L-serine (1-16:0, 2-16:1) [endoplasmic reticulum membrane]
   Genes: NEO1

1125. phosphatidyl-L-serine (1-16:0, 2-16:1) [endoplasmic reticulum membrane] SLIME rxn (r_3979)
   phosphatidyl-L-serine (1-16:0, 2-16:1) [endoplasmic reticulum membrane] => 0.733964 phosphatidyl-L-serine backbone [endoplasmic reticulum membrane] + 0.256429 C16:0 chain [cytoplasm] + 0.254413 C16:1 chain [cytoplasm]

1126. phosphatidyl-L-serine transport, ER membrane-cytoplasm (r_3987)
   phosphatidyl-L-serine backbone [endoplasmic reticulum membrane] => phosphatidyl-L-serine backbone [cytoplasm]

1127. phosphatidyl-L-serine transport, ER membrane-cytoplasm (reversible) (r_3987_REV)
   phosphatidyl-L-serine backbone [cytoplasm] => phosphatidyl-L-serine backbone [endoplasmic reticulum membrane]

1128. phosphatidyl-L-serine (1-16:0, 2-16:1) transport, ER membrane-mitochondrial membrane (r_3765)
   phosphatidyl-L-serine (1-16:0, 2-16:1) [endoplasmic reticulum membrane] => phosphatidyl-L-serine (1-16:0, 2-16:1) [mitochondrial membrane]

1129. phosphatidyl-L-serine (1-16:0, 2-16:1) transport, ER membrane-mitochondrial membrane (reversible) (r_3765_REV)
   phosphatidyl-L-serine (1-16:0, 2-16:1) [mitochondrial membrane] => phosphatidyl-L-serine (1-16:0, 2-16:1) [endoplasmic reticulum membrane]

1130. phosphatidyl-L-serine (1-16:0, 2-16:1) transport, ER membrane-vacuolar membrane (r_3845)
   phosphatidyl-L-serine (1-16:0, 2-16:1) [endoplasmic reticulum membrane] => phosphatidyl-L-serine (1-16:0, 2-16:1) [vacuolar membrane]

1131. phosphatidyl-L-serine (1-16:0, 2-16:1) transport, ER membrane-vacuolar membrane (reversible) (r_3845_REV)
   phosphatidyl-L-serine (1-16:0, 2-16:1) [vacuolar membrane] => phosphatidyl-L-serine (1-16:0, 2-16:1) [endoplasmic reticulum membrane]

1132. phosphatidyl-L-serine (1-16:0, 2-16:1) transport, ER membrane-Golgi membrane (arm) (arm_r_3813)
   phosphatidyl-L-serine (1-16:0, 2-16:1) => pmet_r_3813  (endoplasmic reticulum membrane)
   Genes: NEO1 or DNF3

1133. phosphatidyl-L-serine (1-16:0, 2-16:1) transport, ER membrane-Golgi membrane (No2) (r_3813No2)
   pmet_r_3813 [endoplasmic reticulum membrane] + 1.0288e-10 prot_A0A0A8L7K4 [cytoplasm] => phosphatidyl-L-serine (1-16:0, 2-16:1) [Golgi membrane]
   Genes: DNF3

1134. phosphatidyl-L-serine (1-16:0, 2-16:1) transport, ER membrane-cell envelope (No1) (r_3893No1)
   phosphatidyl-L-serine (1-16:0, 2-16:1) [endoplasmic reticulum membrane] + 1.0288e-10 prot_A0A0A8L2I1 [cytoplasm] => phosphatidyl-L-serine (1-16:0, 2-16:1) [cell envelope]
   Genes: NEO1

1135. phosphatidyl-L-serine (1-16:0, 2-16:1) transport, ER membrane-cell envelope (reversible) (No1) (r_3893_REVNo1)
   phosphatidyl-L-serine (1-16:0, 2-16:1) [cell envelope] + 1.0288e-10 prot_A0A0A8L2I1 [cytoplasm] => phosphatidyl-L-serine (1-16:0, 2-16:1) [endoplasmic reticulum membrane]
   Genes: NEO1

1136. phosphatidyl-L-serine (1-16:0, 2-16:1) transport, ER membrane-Golgi membrane (reversible) (No2) (r_3813_REVNo2)
   1.0288e-10 prot_A0A0A8L7K4 [cytoplasm] + pmet_r_3813_REV [Golgi membrane] => phosphatidyl-L-serine (1-16:0, 2-16:1) [endoplasmic reticulum membrane]
   Genes: DNF3

1137. phosphatidyl-L-serine (1-16:1, 2-16:1) transport, ER membrane-Golgi membrane (No1) (r_3814No1)
   1.0288e-10 prot_A0A0A8L2I1 [cytoplasm] + pmet_r_3814 [endoplasmic reticulum membrane] => phosphatidyl-L-serine (1-16:1, 2-16:1) [Golgi membrane]
   Genes: NEO1

1138. phosphatidyl-L-serine (1-16:1, 2-16:1) transport, ER membrane-Golgi membrane (reversible) (arm) (arm_r_3814_REV)
   phosphatidyl-L-serine (1-16:1, 2-16:1) => pmet_r_3814_REV  (Golgi membrane)
   Genes: NEO1 or DNF3

1139. phosphatidyl-L-serine (1-16:1, 2-16:1) transport, ER membrane-Golgi membrane (reversible) (No1) (r_3814_REVNo1)
   1.0288e-10 prot_A0A0A8L2I1 [cytoplasm] + pmet_r_3814_REV [Golgi membrane] => phosphatidyl-L-serine (1-16:1, 2-16:1) [endoplasmic reticulum membrane]
   Genes: NEO1

1140. phosphatidyl-L-serine (1-16:1, 2-16:1) [endoplasmic reticulum membrane] SLIME rxn (r_3980)
   phosphatidyl-L-serine (1-16:1, 2-16:1) [endoplasmic reticulum membrane] => 0.731948 phosphatidyl-L-serine backbone [endoplasmic reticulum membrane] + 0.508826 C16:1 chain [cytoplasm]

1141. phosphatidyl-L-serine (1-16:1, 2-16:1) transport, ER membrane-mitochondrial membrane (r_3766)
   phosphatidyl-L-serine (1-16:1, 2-16:1) [endoplasmic reticulum membrane] => phosphatidyl-L-serine (1-16:1, 2-16:1) [mitochondrial membrane]

1142. phosphatidyl-L-serine (1-16:1, 2-16:1) transport, ER membrane-mitochondrial membrane (reversible) (r_3766_REV)
   phosphatidyl-L-serine (1-16:1, 2-16:1) [mitochondrial membrane] => phosphatidyl-L-serine (1-16:1, 2-16:1) [endoplasmic reticulum membrane]

1143. phosphatidyl-L-serine (1-16:1, 2-16:1) transport, ER membrane-vacuolar membrane (r_3846)
   phosphatidyl-L-serine (1-16:1, 2-16:1) [endoplasmic reticulum membrane] => phosphatidyl-L-serine (1-16:1, 2-16:1) [vacuolar membrane]

1144. phosphatidyl-L-serine (1-16:1, 2-16:1) transport, ER membrane-vacuolar membrane (reversible) (r_3846_REV)
   phosphatidyl-L-serine (1-16:1, 2-16:1) [vacuolar membrane] => phosphatidyl-L-serine (1-16:1, 2-16:1) [endoplasmic reticulum membrane]

1145. phosphatidyl-L-serine (1-16:1, 2-16:1) transport, ER membrane-Golgi membrane (arm) (arm_r_3814)
   phosphatidyl-L-serine (1-16:1, 2-16:1) => pmet_r_3814  (endoplasmic reticulum membrane)
   Genes: NEO1 or DNF3

1146. phosphatidyl-L-serine (1-16:1, 2-16:1) transport, ER membrane-Golgi membrane (No2) (r_3814No2)
   1.0288e-10 prot_A0A0A8L7K4 [cytoplasm] + pmet_r_3814 [endoplasmic reticulum membrane] => phosphatidyl-L-serine (1-16:1, 2-16:1) [Golgi membrane]
   Genes: DNF3

1147. phosphatidyl-L-serine (1-16:1, 2-16:1) transport, ER membrane-cell envelope (No1) (r_3894No1)
   phosphatidyl-L-serine (1-16:1, 2-16:1) [endoplasmic reticulum membrane] + 1.0288e-10 prot_A0A0A8L2I1 [cytoplasm] => phosphatidyl-L-serine (1-16:1, 2-16:1) [cell envelope]
   Genes: NEO1

1148. phosphatidyl-L-serine (1-16:1, 2-16:1) transport, ER membrane-cell envelope (reversible) (No1) (r_3894_REVNo1)
   phosphatidyl-L-serine (1-16:1, 2-16:1) [cell envelope] + 1.0288e-10 prot_A0A0A8L2I1 [cytoplasm] => phosphatidyl-L-serine (1-16:1, 2-16:1) [endoplasmic reticulum membrane]
   Genes: NEO1

1149. phosphatidyl-L-serine (1-16:1, 2-16:1) transport, ER membrane-Golgi membrane (reversible) (No2) (r_3814_REVNo2)
   1.0288e-10 prot_A0A0A8L7K4 [cytoplasm] + pmet_r_3814_REV [Golgi membrane] => phosphatidyl-L-serine (1-16:1, 2-16:1) [endoplasmic reticulum membrane]
   Genes: DNF3

1150. phosphatidyl-L-serine (1-18:0, 2-16:1) transport, ER membrane-Golgi membrane (No1) (r_3815No1)
   1.0288e-10 prot_A0A0A8L2I1 [cytoplasm] + pmet_r_3815 [endoplasmic reticulum membrane] => phosphatidyl-L-serine (1-18:0, 2-16:1) [Golgi membrane]
   Genes: NEO1

1151. phosphatidyl-L-serine (1-18:0, 2-16:1) transport, ER membrane-Golgi membrane (reversible) (arm) (arm_r_3815_REV)
   phosphatidyl-L-serine (1-18:0, 2-16:1) => pmet_r_3815_REV  (Golgi membrane)
   Genes: NEO1 or DNF3

1152. phosphatidyl-L-serine (1-18:0, 2-16:1) transport, ER membrane-Golgi membrane (reversible) (No1) (r_3815_REVNo1)
   1.0288e-10 prot_A0A0A8L2I1 [cytoplasm] + pmet_r_3815_REV [Golgi membrane] => phosphatidyl-L-serine (1-18:0, 2-16:1) [endoplasmic reticulum membrane]
   Genes: NEO1

1153. phosphatidyl-L-serine (1-18:0, 2-16:1) [endoplasmic reticulum membrane] SLIME rxn (r_3981)
   phosphatidyl-L-serine (1-18:0, 2-16:1) [endoplasmic reticulum membrane] => 0.762018 phosphatidyl-L-serine backbone [endoplasmic reticulum membrane] + 0.254413 C16:1 chain [cytoplasm] + 0.284483 C18:0 chain [cytoplasm]

1154. phosphatidyl-L-serine (1-18:0, 2-16:1) transport, ER membrane-mitochondrial membrane (r_3767)
   phosphatidyl-L-serine (1-18:0, 2-16:1) [endoplasmic reticulum membrane] => phosphatidyl-L-serine (1-18:0, 2-16:1) [mitochondrial membrane]

1155. phosphatidyl-L-serine (1-18:0, 2-16:1) transport, ER membrane-mitochondrial membrane (reversible) (r_3767_REV)
   phosphatidyl-L-serine (1-18:0, 2-16:1) [mitochondrial membrane] => phosphatidyl-L-serine (1-18:0, 2-16:1) [endoplasmic reticulum membrane]

1156. phosphatidyl-L-serine (1-18:0, 2-16:1) transport, ER membrane-vacuolar membrane (r_3847)
   phosphatidyl-L-serine (1-18:0, 2-16:1) [endoplasmic reticulum membrane] => phosphatidyl-L-serine (1-18:0, 2-16:1) [vacuolar membrane]

1157. phosphatidyl-L-serine (1-18:0, 2-16:1) transport, ER membrane-vacuolar membrane (reversible) (r_3847_REV)
   phosphatidyl-L-serine (1-18:0, 2-16:1) [vacuolar membrane] => phosphatidyl-L-serine (1-18:0, 2-16:1) [endoplasmic reticulum membrane]

1158. phosphatidyl-L-serine (1-18:0, 2-16:1) transport, ER membrane-Golgi membrane (arm) (arm_r_3815)
   phosphatidyl-L-serine (1-18:0, 2-16:1) => pmet_r_3815  (endoplasmic reticulum membrane)
   Genes: NEO1 or DNF3

1159. phosphatidyl-L-serine (1-18:0, 2-16:1) transport, ER membrane-Golgi membrane (No2) (r_3815No2)
   1.0288e-10 prot_A0A0A8L7K4 [cytoplasm] + pmet_r_3815 [endoplasmic reticulum membrane] => phosphatidyl-L-serine (1-18:0, 2-16:1) [Golgi membrane]
   Genes: DNF3

1160. phosphatidyl-L-serine (1-18:0, 2-16:1) transport, ER membrane-cell envelope (No1) (r_3895No1)
   phosphatidyl-L-serine (1-18:0, 2-16:1) [endoplasmic reticulum membrane] + 1.0288e-10 prot_A0A0A8L2I1 [cytoplasm] => phosphatidyl-L-serine (1-18:0, 2-16:1) [cell envelope]
   Genes: NEO1

1161. phosphatidyl-L-serine (1-18:0, 2-16:1) transport, ER membrane-cell envelope (reversible) (No1) (r_3895_REVNo1)
   phosphatidyl-L-serine (1-18:0, 2-16:1) [cell envelope] + 1.0288e-10 prot_A0A0A8L2I1 [cytoplasm] => phosphatidyl-L-serine (1-18:0, 2-16:1) [endoplasmic reticulum membrane]
   Genes: NEO1

1162. phosphatidyl-L-serine (1-18:0, 2-16:1) transport, ER membrane-Golgi membrane (reversible) (No2) (r_3815_REVNo2)
   1.0288e-10 prot_A0A0A8L7K4 [cytoplasm] + pmet_r_3815_REV [Golgi membrane] => phosphatidyl-L-serine (1-18:0, 2-16:1) [endoplasmic reticulum membrane]
   Genes: DNF3

1163. phosphatidyl-L-serine (1-18:1, 2-16:1) transport, ER membrane-Golgi membrane (No1) (r_3816No1)
   1.0288e-10 prot_A0A0A8L2I1 [cytoplasm] + pmet_r_3816 [endoplasmic reticulum membrane] => phosphatidyl-L-serine (1-18:1, 2-16:1) [Golgi membrane]
   Genes: NEO1

1164. phosphatidyl-L-serine (1-18:1, 2-16:1) transport, ER membrane-Golgi membrane (reversible) (arm) (arm_r_3816_REV)
   phosphatidyl-L-serine (1-18:1, 2-16:1) => pmet_r_3816_REV  (Golgi membrane)
   Genes: NEO1 or DNF3

1165. phosphatidyl-L-serine (1-18:1, 2-16:1) transport, ER membrane-Golgi membrane (reversible) (No1) (r_3816_REVNo1)
   1.0288e-10 prot_A0A0A8L2I1 [cytoplasm] + pmet_r_3816_REV [Golgi membrane] => phosphatidyl-L-serine (1-18:1, 2-16:1) [endoplasmic reticulum membrane]
   Genes: NEO1

1166. phosphatidyl-L-serine (1-18:1, 2-16:1) [endoplasmic reticulum membrane] SLIME rxn (r_3982)
   phosphatidyl-L-serine (1-18:1, 2-16:1) [endoplasmic reticulum membrane] => 0.760002 phosphatidyl-L-serine backbone [endoplasmic reticulum membrane] + 0.254413 C16:1 chain [cytoplasm] + 0.282467 C18:1 chain [cytoplasm]

1167. phosphatidyl-L-serine (1-18:1, 2-16:1) transport, ER membrane-mitochondrial membrane (r_3768)
   phosphatidyl-L-serine (1-18:1, 2-16:1) [endoplasmic reticulum membrane] => phosphatidyl-L-serine (1-18:1, 2-16:1) [mitochondrial membrane]

1168. phosphatidyl-L-serine (1-18:1, 2-16:1) transport, ER membrane-mitochondrial membrane (reversible) (r_3768_REV)
   phosphatidyl-L-serine (1-18:1, 2-16:1) [mitochondrial membrane] => phosphatidyl-L-serine (1-18:1, 2-16:1) [endoplasmic reticulum membrane]

1169. phosphatidyl-L-serine (1-18:1, 2-16:1) transport, ER membrane-vacuolar membrane (r_3848)
   phosphatidyl-L-serine (1-18:1, 2-16:1) [endoplasmic reticulum membrane] => phosphatidyl-L-serine (1-18:1, 2-16:1) [vacuolar membrane]

1170. phosphatidyl-L-serine (1-18:1, 2-16:1) transport, ER membrane-vacuolar membrane (reversible) (r_3848_REV)
   phosphatidyl-L-serine (1-18:1, 2-16:1) [vacuolar membrane] => phosphatidyl-L-serine (1-18:1, 2-16:1) [endoplasmic reticulum membrane]

1171. phosphatidyl-L-serine (1-18:1, 2-16:1) transport, ER membrane-Golgi membrane (arm) (arm_r_3816)
   phosphatidyl-L-serine (1-18:1, 2-16:1) => pmet_r_3816  (endoplasmic reticulum membrane)
   Genes: NEO1 or DNF3

1172. phosphatidyl-L-serine (1-18:1, 2-16:1) transport, ER membrane-Golgi membrane (No2) (r_3816No2)
   1.0288e-10 prot_A0A0A8L7K4 [cytoplasm] + pmet_r_3816 [endoplasmic reticulum membrane] => phosphatidyl-L-serine (1-18:1, 2-16:1) [Golgi membrane]
   Genes: DNF3

1173. phosphatidyl-L-serine (1-18:1, 2-16:1) transport, ER membrane-cell envelope (No1) (r_3896No1)
   phosphatidyl-L-serine (1-18:1, 2-16:1) [endoplasmic reticulum membrane] + 1.0288e-10 prot_A0A0A8L2I1 [cytoplasm] => phosphatidyl-L-serine (1-18:1, 2-16:1) [cell envelope]
   Genes: NEO1

1174. phosphatidyl-L-serine (1-18:1, 2-16:1) transport, ER membrane-cell envelope (reversible) (No1) (r_3896_REVNo1)
   phosphatidyl-L-serine (1-18:1, 2-16:1) [cell envelope] + 1.0288e-10 prot_A0A0A8L2I1 [cytoplasm] => phosphatidyl-L-serine (1-18:1, 2-16:1) [endoplasmic reticulum membrane]
   Genes: NEO1

1175. phosphatidyl-L-serine (1-18:1, 2-16:1) transport, ER membrane-Golgi membrane (reversible) (No2) (r_3816_REVNo2)
   1.0288e-10 prot_A0A0A8L7K4 [cytoplasm] + pmet_r_3816_REV [Golgi membrane] => phosphatidyl-L-serine (1-18:1, 2-16:1) [endoplasmic reticulum membrane]
   Genes: DNF3

1176. phosphatidyl-L-serine (1-16:0, 2-18:1) transport, ER membrane-Golgi membrane (No1) (r_3817No1)
   1.0288e-10 prot_A0A0A8L2I1 [cytoplasm] + pmet_r_3817 [endoplasmic reticulum membrane] => phosphatidyl-L-serine (1-16:0, 2-18:1) [Golgi membrane]
   Genes: NEO1

1177. phosphatidyl-L-serine (1-16:0, 2-18:1) transport, ER membrane-Golgi membrane (reversible) (arm) (arm_r_3817_REV)
   phosphatidyl-L-serine (1-16:0, 2-18:1) => pmet_r_3817_REV  (Golgi membrane)
   Genes: NEO1 or DNF3

1178. phosphatidyl-L-serine (1-16:0, 2-18:1) transport, ER membrane-Golgi membrane (reversible) (No1) (r_3817_REVNo1)
   1.0288e-10 prot_A0A0A8L2I1 [cytoplasm] + pmet_r_3817_REV [Golgi membrane] => phosphatidyl-L-serine (1-16:0, 2-18:1) [endoplasmic reticulum membrane]
   Genes: NEO1

1179. phosphatidyl-L-serine (1-16:0, 2-18:1) [endoplasmic reticulum membrane] SLIME rxn (r_3983)
   phosphatidyl-L-serine (1-16:0, 2-18:1) [endoplasmic reticulum membrane] => 0.762018 phosphatidyl-L-serine backbone [endoplasmic reticulum membrane] + 0.256429 C16:0 chain [cytoplasm] + 0.282467 C18:1 chain [cytoplasm]

1180. phosphatidyl-L-serine (1-16:0, 2-18:1) transport, ER membrane-mitochondrial membrane (r_3769)
   phosphatidyl-L-serine (1-16:0, 2-18:1) [endoplasmic reticulum membrane] => phosphatidyl-L-serine (1-16:0, 2-18:1) [mitochondrial membrane]

1181. phosphatidyl-L-serine (1-16:0, 2-18:1) transport, ER membrane-mitochondrial membrane (reversible) (r_3769_REV)
   phosphatidyl-L-serine (1-16:0, 2-18:1) [mitochondrial membrane] => phosphatidyl-L-serine (1-16:0, 2-18:1) [endoplasmic reticulum membrane]

1182. phosphatidyl-L-serine (1-16:0, 2-18:1) transport, ER membrane-vacuolar membrane (r_3849)
   phosphatidyl-L-serine (1-16:0, 2-18:1) [endoplasmic reticulum membrane] => phosphatidyl-L-serine (1-16:0, 2-18:1) [vacuolar membrane]

1183. phosphatidyl-L-serine (1-16:0, 2-18:1) transport, ER membrane-vacuolar membrane (reversible) (r_3849_REV)
   phosphatidyl-L-serine (1-16:0, 2-18:1) [vacuolar membrane] => phosphatidyl-L-serine (1-16:0, 2-18:1) [endoplasmic reticulum membrane]

1184. phosphatidyl-L-serine (1-16:0, 2-18:1) transport, ER membrane-Golgi membrane (arm) (arm_r_3817)
   phosphatidyl-L-serine (1-16:0, 2-18:1) => pmet_r_3817  (endoplasmic reticulum membrane)
   Genes: NEO1 or DNF3

1185. phosphatidyl-L-serine (1-16:0, 2-18:1) transport, ER membrane-Golgi membrane (No2) (r_3817No2)
   1.0288e-10 prot_A0A0A8L7K4 [cytoplasm] + pmet_r_3817 [endoplasmic reticulum membrane] => phosphatidyl-L-serine (1-16:0, 2-18:1) [Golgi membrane]
   Genes: DNF3

1186. phosphatidyl-L-serine (1-16:0, 2-18:1) transport, ER membrane-cell envelope (No1) (r_3897No1)
   phosphatidyl-L-serine (1-16:0, 2-18:1) [endoplasmic reticulum membrane] + 1.0288e-10 prot_A0A0A8L2I1 [cytoplasm] => phosphatidyl-L-serine (1-16:0, 2-18:1) [cell envelope]
   Genes: NEO1

1187. phosphatidyl-L-serine (1-16:0, 2-18:1) transport, ER membrane-cell envelope (reversible) (No1) (r_3897_REVNo1)
   phosphatidyl-L-serine (1-16:0, 2-18:1) [cell envelope] + 1.0288e-10 prot_A0A0A8L2I1 [cytoplasm] => phosphatidyl-L-serine (1-16:0, 2-18:1) [endoplasmic reticulum membrane]
   Genes: NEO1

1188. phosphatidyl-L-serine (1-16:0, 2-18:1) transport, ER membrane-Golgi membrane (reversible) (No2) (r_3817_REVNo2)
   1.0288e-10 prot_A0A0A8L7K4 [cytoplasm] + pmet_r_3817_REV [Golgi membrane] => phosphatidyl-L-serine (1-16:0, 2-18:1) [endoplasmic reticulum membrane]
   Genes: DNF3

1189. phosphatidyl-L-serine (1-16:1, 2-18:1) transport, ER membrane-Golgi membrane (No1) (r_3818No1)
   1.0288e-10 prot_A0A0A8L2I1 [cytoplasm] + pmet_r_3818 [endoplasmic reticulum membrane] => phosphatidyl-L-serine (1-16:1, 2-18:1) [Golgi membrane]
   Genes: NEO1

1190. phosphatidyl-L-serine (1-16:1, 2-18:1) transport, ER membrane-Golgi membrane (reversible) (arm) (arm_r_3818_REV)
   phosphatidyl-L-serine (1-16:1, 2-18:1) => pmet_r_3818_REV  (Golgi membrane)
   Genes: NEO1 or DNF3

1191. phosphatidyl-L-serine (1-16:1, 2-18:1) transport, ER membrane-Golgi membrane (reversible) (No1) (r_3818_REVNo1)
   1.0288e-10 prot_A0A0A8L2I1 [cytoplasm] + pmet_r_3818_REV [Golgi membrane] => phosphatidyl-L-serine (1-16:1, 2-18:1) [endoplasmic reticulum membrane]
   Genes: NEO1

1192. phosphatidyl-L-serine (1-16:1, 2-18:1) [endoplasmic reticulum membrane] SLIME rxn (r_3984)
   phosphatidyl-L-serine (1-16:1, 2-18:1) [endoplasmic reticulum membrane] => 0.760002 phosphatidyl-L-serine backbone [endoplasmic reticulum membrane] + 0.254413 C16:1 chain [cytoplasm] + 0.282467 C18:1 chain [cytoplasm]

1193. phosphatidyl-L-serine (1-16:1, 2-18:1) transport, ER membrane-mitochondrial membrane (r_3770)
   phosphatidyl-L-serine (1-16:1, 2-18:1) [endoplasmic reticulum membrane] => phosphatidyl-L-serine (1-16:1, 2-18:1) [mitochondrial membrane]

1194. phosphatidyl-L-serine (1-16:1, 2-18:1) transport, ER membrane-mitochondrial membrane (reversible) (r_3770_REV)
   phosphatidyl-L-serine (1-16:1, 2-18:1) [mitochondrial membrane] => phosphatidyl-L-serine (1-16:1, 2-18:1) [endoplasmic reticulum membrane]

1195. phosphatidyl-L-serine (1-16:1, 2-18:1) transport, ER membrane-vacuolar membrane (r_3850)
   phosphatidyl-L-serine (1-16:1, 2-18:1) [endoplasmic reticulum membrane] => phosphatidyl-L-serine (1-16:1, 2-18:1) [vacuolar membrane]

1196. phosphatidyl-L-serine (1-16:1, 2-18:1) transport, ER membrane-vacuolar membrane (reversible) (r_3850_REV)
   phosphatidyl-L-serine (1-16:1, 2-18:1) [vacuolar membrane] => phosphatidyl-L-serine (1-16:1, 2-18:1) [endoplasmic reticulum membrane]

1197. phosphatidyl-L-serine (1-16:1, 2-18:1) transport, ER membrane-Golgi membrane (arm) (arm_r_3818)
   phosphatidyl-L-serine (1-16:1, 2-18:1) => pmet_r_3818  (endoplasmic reticulum membrane)
   Genes: NEO1 or DNF3

1198. phosphatidyl-L-serine (1-16:1, 2-18:1) transport, ER membrane-Golgi membrane (No2) (r_3818No2)
   1.0288e-10 prot_A0A0A8L7K4 [cytoplasm] + pmet_r_3818 [endoplasmic reticulum membrane] => phosphatidyl-L-serine (1-16:1, 2-18:1) [Golgi membrane]
   Genes: DNF3

1199. phosphatidyl-L-serine (1-16:1, 2-18:1) transport, ER membrane-cell envelope (No1) (r_3898No1)
   phosphatidyl-L-serine (1-16:1, 2-18:1) [endoplasmic reticulum membrane] + 1.0288e-10 prot_A0A0A8L2I1 [cytoplasm] => phosphatidyl-L-serine (1-16:1, 2-18:1) [cell envelope]
   Genes: NEO1

1200. phosphatidyl-L-serine (1-16:1, 2-18:1) transport, ER membrane-cell envelope (reversible) (No1) (r_3898_REVNo1)
   phosphatidyl-L-serine (1-16:1, 2-18:1) [cell envelope] + 1.0288e-10 prot_A0A0A8L2I1 [cytoplasm] => phosphatidyl-L-serine (1-16:1, 2-18:1) [endoplasmic reticulum membrane]
   Genes: NEO1

1201. phosphatidyl-L-serine (1-16:1, 2-18:1) transport, ER membrane-Golgi membrane (reversible) (No2) (r_3818_REVNo2)
   1.0288e-10 prot_A0A0A8L7K4 [cytoplasm] + pmet_r_3818_REV [Golgi membrane] => phosphatidyl-L-serine (1-16:1, 2-18:1) [endoplasmic reticulum membrane]
   Genes: DNF3

1202. phosphatidyl-L-serine (1-18:0, 2-18:1) transport, ER membrane-Golgi membrane (No1) (r_3819No1)
   1.0288e-10 prot_A0A0A8L2I1 [cytoplasm] + pmet_r_3819 [endoplasmic reticulum membrane] => phosphatidyl-L-serine (1-18:0, 2-18:1) [Golgi membrane]
   Genes: NEO1

1203. phosphatidyl-L-serine (1-18:0, 2-18:1) transport, ER membrane-Golgi membrane (reversible) (arm) (arm_r_3819_REV)
   phosphatidyl-L-serine (1-18:0, 2-18:1) => pmet_r_3819_REV  (Golgi membrane)
   Genes: NEO1 or DNF3

1204. phosphatidyl-L-serine (1-18:0, 2-18:1) transport, ER membrane-Golgi membrane (reversible) (No1) (r_3819_REVNo1)
   1.0288e-10 prot_A0A0A8L2I1 [cytoplasm] + pmet_r_3819_REV [Golgi membrane] => phosphatidyl-L-serine (1-18:0, 2-18:1) [endoplasmic reticulum membrane]
   Genes: NEO1

1205. phosphatidyl-L-serine (1-18:0, 2-18:1) [endoplasmic reticulum membrane] SLIME rxn (r_3985)
   phosphatidyl-L-serine (1-18:0, 2-18:1) [endoplasmic reticulum membrane] => 0.790072 phosphatidyl-L-serine backbone [endoplasmic reticulum membrane] + 0.284483 C18:0 chain [cytoplasm] + 0.282467 C18:1 chain [cytoplasm]

1206. phosphatidyl-L-serine (1-18:0, 2-18:1) transport, ER membrane-mitochondrial membrane (r_3771)
   phosphatidyl-L-serine (1-18:0, 2-18:1) [endoplasmic reticulum membrane] => phosphatidyl-L-serine (1-18:0, 2-18:1) [mitochondrial membrane]

1207. phosphatidyl-L-serine (1-18:0, 2-18:1) transport, ER membrane-mitochondrial membrane (reversible) (r_3771_REV)
   phosphatidyl-L-serine (1-18:0, 2-18:1) [mitochondrial membrane] => phosphatidyl-L-serine (1-18:0, 2-18:1) [endoplasmic reticulum membrane]

1208. phosphatidyl-L-serine (1-18:0, 2-18:1) transport, ER membrane-vacuolar membrane (r_3851)
   phosphatidyl-L-serine (1-18:0, 2-18:1) [endoplasmic reticulum membrane] => phosphatidyl-L-serine (1-18:0, 2-18:1) [vacuolar membrane]

1209. phosphatidyl-L-serine (1-18:0, 2-18:1) transport, ER membrane-vacuolar membrane (reversible) (r_3851_REV)
   phosphatidyl-L-serine (1-18:0, 2-18:1) [vacuolar membrane] => phosphatidyl-L-serine (1-18:0, 2-18:1) [endoplasmic reticulum membrane]

1210. phosphatidyl-L-serine (1-18:0, 2-18:1) transport, ER membrane-Golgi membrane (arm) (arm_r_3819)
   phosphatidyl-L-serine (1-18:0, 2-18:1) => pmet_r_3819  (endoplasmic reticulum membrane)
   Genes: NEO1 or DNF3

1211. phosphatidyl-L-serine (1-18:0, 2-18:1) transport, ER membrane-Golgi membrane (No2) (r_3819No2)
   1.0288e-10 prot_A0A0A8L7K4 [cytoplasm] + pmet_r_3819 [endoplasmic reticulum membrane] => phosphatidyl-L-serine (1-18:0, 2-18:1) [Golgi membrane]
   Genes: DNF3

1212. phosphatidyl-L-serine (1-18:0, 2-18:1) transport, ER membrane-cell envelope (No1) (r_3899No1)
   phosphatidyl-L-serine (1-18:0, 2-18:1) [endoplasmic reticulum membrane] + 1.0288e-10 prot_A0A0A8L2I1 [cytoplasm] => phosphatidyl-L-serine (1-18:0, 2-18:1) [cell envelope]
   Genes: NEO1

1213. phosphatidyl-L-serine (1-18:0, 2-18:1) transport, ER membrane-cell envelope (reversible) (No1) (r_3899_REVNo1)
   phosphatidyl-L-serine (1-18:0, 2-18:1) [cell envelope] + 1.0288e-10 prot_A0A0A8L2I1 [cytoplasm] => phosphatidyl-L-serine (1-18:0, 2-18:1) [endoplasmic reticulum membrane]
   Genes: NEO1

1214. phosphatidyl-L-serine (1-18:0, 2-18:1) transport, ER membrane-Golgi membrane (reversible) (No2) (r_3819_REVNo2)
   1.0288e-10 prot_A0A0A8L7K4 [cytoplasm] + pmet_r_3819_REV [Golgi membrane] => phosphatidyl-L-serine (1-18:0, 2-18:1) [endoplasmic reticulum membrane]
   Genes: DNF3

1215. phosphatidyl-L-serine (1-18:1, 2-18:1) transport, ER membrane-Golgi membrane (No1) (r_3820No1)
   1.0288e-10 prot_A0A0A8L2I1 [cytoplasm] + pmet_r_3820 [endoplasmic reticulum membrane] => phosphatidyl-L-serine (1-18:1, 2-18:1) [Golgi membrane]
   Genes: NEO1

1216. phosphatidyl-L-serine (1-18:1, 2-18:1) transport, ER membrane-Golgi membrane (reversible) (arm) (arm_r_3820_REV)
   phosphatidyl-L-serine (1-18:1, 2-18:1) => pmet_r_3820_REV  (Golgi membrane)
   Genes: NEO1 or DNF3

1217. phosphatidyl-L-serine (1-18:1, 2-18:1) transport, ER membrane-Golgi membrane (reversible) (No1) (r_3820_REVNo1)
   1.0288e-10 prot_A0A0A8L2I1 [cytoplasm] + pmet_r_3820_REV [Golgi membrane] => phosphatidyl-L-serine (1-18:1, 2-18:1) [endoplasmic reticulum membrane]
   Genes: NEO1

1218. phosphatidyl-L-serine (1-18:1, 2-18:1) [endoplasmic reticulum membrane] SLIME rxn (r_3986)
   phosphatidyl-L-serine (1-18:1, 2-18:1) [endoplasmic reticulum membrane] => 0.788056 phosphatidyl-L-serine backbone [endoplasmic reticulum membrane] + 0.564934 C18:1 chain [cytoplasm]

1219. phosphatidyl-L-serine (1-18:1, 2-18:1) transport, ER membrane-mitochondrial membrane (r_3772)
   phosphatidyl-L-serine (1-18:1, 2-18:1) [endoplasmic reticulum membrane] => phosphatidyl-L-serine (1-18:1, 2-18:1) [mitochondrial membrane]

1220. phosphatidyl-L-serine (1-18:1, 2-18:1) transport, ER membrane-mitochondrial membrane (reversible) (r_3772_REV)
   phosphatidyl-L-serine (1-18:1, 2-18:1) [mitochondrial membrane] => phosphatidyl-L-serine (1-18:1, 2-18:1) [endoplasmic reticulum membrane]

1221. phosphatidyl-L-serine (1-18:1, 2-18:1) transport, ER membrane-vacuolar membrane (r_3852)
   phosphatidyl-L-serine (1-18:1, 2-18:1) [endoplasmic reticulum membrane] => phosphatidyl-L-serine (1-18:1, 2-18:1) [vacuolar membrane]

1222. phosphatidyl-L-serine (1-18:1, 2-18:1) transport, ER membrane-vacuolar membrane (reversible) (r_3852_REV)
   phosphatidyl-L-serine (1-18:1, 2-18:1) [vacuolar membrane] => phosphatidyl-L-serine (1-18:1, 2-18:1) [endoplasmic reticulum membrane]

1223. phosphatidyl-L-serine (1-18:1, 2-18:1) transport, ER membrane-Golgi membrane (arm) (arm_r_3820)
   phosphatidyl-L-serine (1-18:1, 2-18:1) => pmet_r_3820  (endoplasmic reticulum membrane)
   Genes: NEO1 or DNF3

1224. phosphatidyl-L-serine (1-18:1, 2-18:1) transport, ER membrane-Golgi membrane (No2) (r_3820No2)
   1.0288e-10 prot_A0A0A8L7K4 [cytoplasm] + pmet_r_3820 [endoplasmic reticulum membrane] => phosphatidyl-L-serine (1-18:1, 2-18:1) [Golgi membrane]
   Genes: DNF3

1225. phosphatidyl-L-serine (1-18:1, 2-18:1) transport, ER membrane-cell envelope (No1) (r_3900No1)
   phosphatidyl-L-serine (1-18:1, 2-18:1) [endoplasmic reticulum membrane] + 1.0288e-10 prot_A0A0A8L2I1 [cytoplasm] => phosphatidyl-L-serine (1-18:1, 2-18:1) [cell envelope]
   Genes: NEO1

1226. phosphatidyl-L-serine (1-18:1, 2-18:1) transport, ER membrane-cell envelope (reversible) (No1) (r_3900_REVNo1)
   phosphatidyl-L-serine (1-18:1, 2-18:1) [cell envelope] + 1.0288e-10 prot_A0A0A8L2I1 [cytoplasm] => phosphatidyl-L-serine (1-18:1, 2-18:1) [endoplasmic reticulum membrane]
   Genes: NEO1

1227. phosphatidyl-L-serine (1-18:1, 2-18:1) transport, ER membrane-Golgi membrane (reversible) (No2) (r_3820_REVNo2)
   1.0288e-10 prot_A0A0A8L7K4 [cytoplasm] + pmet_r_3820_REV [Golgi membrane] => phosphatidyl-L-serine (1-18:1, 2-18:1) [endoplasmic reticulum membrane]
   Genes: DNF3

1228. draw_prot_A0A0A8L2J4
   29.9809 prot_pool => prot_A0A0A8L2J4  (cytoplasm)
   Genes: ARO7

1229. draw_prot_A0A0A8L2U0
   28.2973 prot_pool => prot_A0A0A8L2U0  (cytoplasm)
   Genes: GRX3

1230. draw_prot_A0A0A8L2U2
   55.4396 prot_pool => prot_A0A0A8L2U2  (cytoplasm)
   Genes: TPS1

1231. draw_prot_A0A0A8L2V9
   59.2948 prot_pool => prot_A0A0A8L2V9  (cytoplasm)
   Genes: HEM14

1232. draw_prot_A0A0A8L2W9
   15.8831 prot_pool => prot_A0A0A8L2W9  (cytoplasm)
   Genes: GRX5

1233. draw_prot_A0A0A8L2X3
   62.2222 prot_pool => prot_A0A0A8L2X3  (cytoplasm)
   Genes: PHO8

1234. draw_prot_A0A0A8L365
   18.1903 prot_pool => prot_A0A0A8L365  (cytoplasm)
   Genes: YAH1

1235. 3-hexaprenyl-4,5-dihydroxybenzoate hydroxylase (No1) (r_0043No1)
   pmet_r_0043 + 1.3643e-05 prot_A0A0A8L365 => 3-hexaprenyl-4,5-dihydroxybenzoic acid  (cytoplasm)
   Genes: YAH1

1236. draw_prot_A0A0A8L3C5
   92.7926 prot_pool => prot_A0A0A8L3C5  (cytoplasm)
   Genes: A0A0A8L3C5_9SACH

1237. cellobiose glucohydrolase (No1) (r_5045No1)
   H2O + beta-cellobiose + 3.2061e-08 prot_A0A0A8L3C5 => 2 beta-D-Glucose  (cytoplasm)
   Genes: A0A0A8L3C5_9SACH

1238. cellobiose glucohydrolase (reversible) (No1) (r_5045_REVNo1)
   2 beta-D-Glucose + 3.2061e-08 prot_A0A0A8L3C5 => H2O + beta-cellobiose  (cytoplasm)
   Genes: A0A0A8L3C5_9SACH

1239. draw_prot_A0A0A8L3C7
   47.0768 prot_pool => prot_A0A0A8L3C7  (cytoplasm)
   Genes: PBN1

1240. draw_prot_A0A0A8L3D5
   35.0727 prot_pool => prot_A0A0A8L3D5  (cytoplasm)
   Genes: THI4

1241. draw_prot_A0A0A8L3G2
   87.0711 prot_pool => prot_A0A0A8L3G2  (cytoplasm)
   Genes: HIS4

1242. draw_prot_A0A0A8L3H6
   33.8559 prot_pool => prot_A0A0A8L3H6  (cytoplasm)
   Genes: TGL2

1243. draw_prot_A0A0A8L3K3
   37.4214 prot_pool => prot_A0A0A8L3K3  (cytoplasm)
   Genes: COQ3

1244. draw_prot_A0A0A8L3K9
   136.169 prot_pool => prot_A0A0A8L3K9  (cytoplasm)
   Genes: ATG26

1245. draw_prot_A0A0A8L3M0
   11.527 prot_pool => prot_A0A0A8L3M0  (cytoplasm)
   Genes: GRX2

1246. draw_prot_A0A0A8L3M7
   116.536 prot_pool => prot_A0A0A8L3M7  (cytoplasm)
   Genes: GDH2

1247. draw_prot_A0A0A8L3Q0
   34.8764 prot_pool => prot_A0A0A8L3Q0  (cytoplasm)
   Genes: URA1

1248. draw_prot_A0A0A8L3R8
   28.9373 prot_pool => prot_A0A0A8L3R8  (cytoplasm)
   Genes: SEC53

1249. draw_prot_A0A0A8L3U5
   30.6552 prot_pool => prot_A0A0A8L3U5  (cytoplasm)
   Genes: NNT1

1250. draw_prot_A0A0A8L3V4
   52.5975 prot_pool => prot_A0A0A8L3V4  (cytoplasm)
   Genes: COQ6

1251. draw_prot_A0A0A8L3X2
   70.4267 prot_pool => prot_A0A0A8L3X2  (cytoplasm)
   Genes: SDH1

1252. draw_prot_A0A0A8L3X9
   40.5749 prot_pool => prot_A0A0A8L3X9  (cytoplasm)
   Genes: ELO2

1253. draw_prot_A0A0A8L3Z2
   43.0779 prot_pool => prot_A0A0A8L3Z2  (cytoplasm)
   Genes: GPD2

1254. draw_prot_A0A0A8L419
   60.2633 prot_pool => prot_A0A0A8L419  (cytoplasm)
   Genes: ARO9

1255. draw_prot_A0A0A8L427
   32.7822 prot_pool => prot_A0A0A8L427  (cytoplasm)
   Genes: MCR1

1256. draw_prot_A0A0A8L436
   19.0407 prot_pool => prot_A0A0A8L436  (cytoplasm)
   Genes: SMP3

1257. draw_prot_A0A0A8L450
   21.1396 prot_pool => prot_A0A0A8L450  (cytoplasm)
   Genes: YDR248C

1258. ATP:D-Gluconate 6-phosphotransferase (No1) (r_4232No1)
   ATP + D-gluconate + 2.924e-05 prot_A0A0A8L450 => 6-phospho-D-gluconate + ADP + H+  (cytoplasm)
   Genes: YDR248C

1259. ATP:D-Gluconate 6-phosphotransferase (r_4566), EC 2.7.1.12
   6-phospho-D-gluconate + ADP + H+ => ATP + D-gluconate  (cytoplasm)

1260. 6-phosphogluconate phosphatase (r_4567), EC 3.1.3.-, 3.1.3.2, 3.1.3.29
   6-phospho-D-gluconate => phosphate + D-gluconate  (cytoplasm)

1261. 6-Phospho-D-gluconate transport in/out via proton symport (reversible) (r_4458_REV)
   6-phospho-D-gluconate [cytoplasm] + H+ [cytoplasm] => H+ [extracellular] + 6-phospho-D-gluconate [extracellular]

1262. 6-Phospho-D-gluconate transport in/out via proton symport (r_4458)
   H+ [extracellular] + 6-phospho-D-gluconate [extracellular] => 6-phospho-D-gluconate [cytoplasm] + H+ [cytoplasm]

1263. draw_prot_A0A0A8L452
   26.3096 prot_pool => prot_A0A0A8L452  (cytoplasm)
   Genes: YOR283W

1264. draw_prot_A0A0A8L457
   26.9466 prot_pool => prot_A0A0A8L457  (cytoplasm)
   Genes: COQ9

1265. draw_prot_A0A0A8L460
   128.41 prot_pool => prot_A0A0A8L460  (cytoplasm)
   Genes: PYC2

1266. draw_prot_A0A0A8L4B7
   49.5513 prot_pool => prot_A0A0A8L4B7  (cytoplasm)
   Genes: ERG8

1267. draw_prot_A0A0A8L4D5
   62.7044 prot_pool => prot_A0A0A8L4D5  (cytoplasm)
   Genes: CTT1

1268. draw_prot_A0A0A8L4D6
   60.6347 prot_pool => prot_A0A0A8L4D6  (cytoplasm)
   Genes: ALG12

1269. draw_prot_A0A0A8L4H2
   51.109 prot_pool => prot_A0A0A8L4H2  (cytoplasm)
   Genes: ERG13

1270. draw_prot_A0A0A8L4H8
   50.9188 prot_pool => prot_A0A0A8L4H8  (cytoplasm)
   Genes: COX10

1271. draw_prot_A0A0A8L4I0
   29.6712 prot_pool => prot_A0A0A8L4I0  (cytoplasm)
   Genes: PRO3

1272. draw_prot_A0A0A8L4J6
   52.8462 prot_pool => prot_A0A0A8L4J6  (cytoplasm)
   Genes: LPD1

1273. draw_prot_A0A0A8L4J9
   46.0443 prot_pool => prot_A0A0A8L4J9  (cytoplasm)
   Genes: ERG12

1274. draw_prot_A0A0A8L4L9
   48.176 prot_pool => prot_A0A0A8L4L9  (cytoplasm)
   Genes: A0A0A8L4L9_9SACH

1275. "dihydroorotate dehydrogenase, type 2" (No1) (r_5175No1)
   (S)-dihydroorotate [cytoplasm] + ubiquinone-6 [mitochondrion] + 3.23e-06 prot_A0A0A8L4L9 [cytoplasm] => orotate [cytoplasm] + ubiquinol-6 [mitochondrion]
   Genes: A0A0A8L4L9_9SACH

1276. draw_prot_A0A0A8L4N3
   23.2225 prot_pool => prot_A0A0A8L4N3  (cytoplasm)
   Genes: FAP7

1277. draw_prot_A0A0A8L4N4
   64.0347 prot_pool => prot_A0A0A8L4N4  (cytoplasm)
   Genes: PUT2

1278. draw_prot_A0A0A8L4T4
   50.8103 prot_pool => prot_A0A0A8L4T4  (cytoplasm)
   Genes: SER33

1279. draw_prot_A0A0A8L4U3
   20.9362 prot_pool => prot_A0A0A8L4U3  (cytoplasm)
   Genes: ADI1

1280. draw_prot_A0A0A8L4U5
   63.0015 prot_pool => prot_A0A0A8L4U5  (cytoplasm)
   Genes: ALG9

1281. draw_prot_A0A0A8L4W9
   56.5918 prot_pool => prot_A0A0A8L4W9  (cytoplasm)
   Genes: ZWF1

1282. draw_prot_A0A0A8L4X7
   33.4659 prot_pool => prot_A0A0A8L4X7  (cytoplasm)
   Genes: PNP1

1283. draw_prot_A0A0A8L4Z2
   30.3681 prot_pool => prot_A0A0A8L4Z2  (cytoplasm)
   Genes: HIS6

1284. draw_prot_A0A0A8L506
   84.9515 prot_pool => prot_A0A0A8L506  (cytoplasm)
   Genes: ACO2

1285. draw_prot_A0A0A8L527
   51.5179 prot_pool => prot_A0A0A8L527  (cytoplasm)
   Genes: PUT1

1286. draw_prot_A0A0A8L559
   17.6415 prot_pool => prot_A0A0A8L559  (cytoplasm)
   Genes: SDH4

1287. draw_prot_A0A0A8L582
   206.674 prot_pool => prot_A0A0A8L582  (cytoplasm)
   Genes: FAS2

1288. draw_prot_A0A0A8L594
   111.336 prot_pool => prot_A0A0A8L594  (cytoplasm)
   Genes: PLC1

1289. draw_prot_A0A0A8L598
   62.3121 prot_pool => prot_A0A0A8L598  (cytoplasm)
   Genes: ADE2

1290. draw_prot_A0A0A8L5B5
   83.8538 prot_pool => prot_A0A0A8L5B5  (cytoplasm)
   Genes: ERG7

1291. draw_prot_A0A0A8L5D4
   34.1053 prot_pool => prot_A0A0A8L5D4  (cytoplasm)
   Genes: COQ5

1292. draw_prot_A0A0A8L5F2
   59.5747 prot_pool => prot_A0A0A8L5F2  (cytoplasm)
   Genes: PCM1

1293. draw_prot_A0A0A8L5G6
   29.0526 prot_pool => prot_A0A0A8L5G6  (cytoplasm)
   Genes: SDH2

1294. draw_prot_A0A0A8L5L3
   38.9428 prot_pool => prot_A0A0A8L5L3  (cytoplasm)
   Genes: GET3

1295. draw_prot_A0A0A8L5Q6
   44.6697 prot_pool => prot_A0A0A8L5Q6  (cytoplasm)
   Genes: SCS7

1296. ceramide-1 hydroxylase (24C) (No1) (r_0260No1)
   ceramide-1 (C24) [endoplasmic reticulum] + H+ [endoplasmic reticulum] + NADPH [endoplasmic reticulum] + oxygen [endoplasmic reticulum] + 3.0864e-07 prot_A0A0A8L5Q6 [cytoplasm] => ceramide-2' (C24) [endoplasmic reticulum] + H2O [endoplasmic reticulum] + NADP(+) [endoplasmic reticulum]
   Genes: SCS7

1297. ceramide-2' (sphinganine:n-C24:0OH) transport (r_1121)
   ceramide-2' (C24) [endoplasmic reticulum] => ceramide-2' (C24) [Golgi]

1298. IPC synthase (PI (1-16:0, 2-16:1) ceramide-2' (C24)) (r_3444), EC 2.-.-.-
   ceramide-2' (C24) [Golgi] + 1-phosphatidyl-1D-myo-inositol (1-16:0, 2-16:1) [Golgi membrane] => inositol-P-ceramide B' (C24) [Golgi] + diglyceride (1-16:0, 2-16:1) [Golgi membrane]
   Genes: KEI1 and AUR1

1299. inositol-P-ceramide B' (C24) [Golgi] SLIME rxn (r_1449)
   inositol-P-ceramide B' (C24) [Golgi] => 0.910264 inositol-P-ceramide backbone [Golgi] + 0.284483 C18:0 chain [cytoplasm] + 0.368644 C24:0 chain [cytoplasm]

1300. inositol-P-ceramide transport (r_4053)
   inositol-P-ceramide backbone [Golgi] => inositol-P-ceramide backbone [cytoplasm]